A KEGG organism pathway
Organism: Streptococcus agalactiae A909 (serotype Ia) (Prokaryotes > Bacteria > Bacilli > Streptococcus)
Derived from the reference map by orthology, which does not show that the pathway is active here.

Reaction sequence 1:
1. D-Glucose 1-phosphate => dTDP-glucose. dTTP + D-Glucose 1-phosphate <=> Diphosphate + dTDP-glucose (R02328, EC 2.7.7.24). Catalysed by glucose-1-phosphate thymidylyltransferase: rfbA (SAK_1287).
2. dTDP-glucose => dTDP-4-oxo-6-deoxy-D-glucose. dTDP-glucose <=> dTDP-4-oxo-6-deoxy-D-glucose + H2O (R06513, EC 4.2.1.46). Catalysed by dTDP-glucose 4,6-dehydratase: rfbB (SAK_1285).
3. dTDP-4-oxo-6-deoxy-D-glucose <=> dTDP-4-dehydro-beta-L-rhamnose (R06514, EC 5.1.3.13). Catalysed by dTDP-4-dehydrorhamnose 3,5-epimerase: rmlC (SAK_1286).
4. dTDP-4-dehydro-beta-L-rhamnose => dTDP-L-rhamnose. dTDP-L-rhamnose + NADP+ <=> dTDP-4-dehydro-beta-L-rhamnose + NADPH + H+ (R02777, EC 1.1.1.133). Catalysed by dTDP-4-dehydrorhamnose reductase: rfbD (SAK_1459).

Further reactions:
- D-Glucose 1-phosphate <=> D-Glucose 6-phosphate (R08639, EC 5.4.2.2). Catalysed by phosphoglucomutase: SAK_0594, SAK_1155.
- 1D-myo-Inositol 3-phosphate => myo-Inositol. 1D-myo-Inositol 3-phosphate + H2O <=> myo-Inositol + Orthophosphate (R01187, EC 3.1.3.25). Catalysed by myo-inositol-1(or 4)-monophosphatase: SAK_1089.
- D-Glucose => D-Glucose 6-phosphate. ATP + D-Glucose <=> ADP + D-Glucose 6-phosphate (R00299, EC 2.7.1.2). Catalysed by glucokinase: SAK_0573.

Name of this pathway: Streptomycin biosynthesis - Streptococcus agalactiae A909 (serotype Ia)
KEGG pathway sak00521
Class: Metabolism > Biosynthesis of other secondary metabolites

Modules complete in this genome:
- dTDP-L-Rha biosynthesis, Glc-1P => dTDP-L-Rha (M00793)
